One subsystem of DP (cumbof/muODE), a genome-scale metabolic model of an organism or community that the file does not name: 113 reactions and 12 genes.

reaction | equation | compartment | EC | gene rule | PMID
Butanoate:CoA ligase (AMP-forming) | ATP + CoA + Butyrate -> PPi + H+ + AMP + Butyryl-CoA | cytosol | 6.2.1.2, 6.2.1.3 | DS996354_1_40 or DS996359_1_150 or DS996359_1_69 | -
Palmitate:CoA ligase (AMP-forming) | ATP + CoA + Palmitate -> PPi + H+ + AMP + Palmitoyl-CoA | cytosol | 6.2.1.2, 6.2.1.3 | DS996354_1_40 or DS996359_1_150 or DS996359_1_69 | -
FACOAL140(ISO) | ATP + CoA + fa1 -> PPi + AMP + fa1coa | cytosol | 6.2.1.2, 6.2.1.3 | DS996354_1_40 or DS996359_1_150 or DS996359_1_69 | -
FACOAL150(anteiso) | ATP + CoA + fa4 -> PPi + AMP + fa4coa | cytosol | 6.2.1.2, 6.2.1.3 | DS996354_1_40 or DS996359_1_150 or DS996359_1_69 | -
FACOAL150(ISO) | ATP + CoA + fa3 -> PPi + AMP + fa3coa | cytosol | 6.2.1.2, 6.2.1.3 | DS996354_1_40 or DS996359_1_150 or DS996359_1_69 | -
FACOAL160(ISO) | ATP + CoA + fa6 -> PPi + AMP + fa6coa | cytosol | 6.2.1.2, 6.2.1.3 | DS996354_1_40 or DS996359_1_150 or DS996359_1_69 | -
FACOAL170(anteiso) | ATP + CoA + fa12 -> PPi + AMP + fa12coa | cytosol | 6.2.1.2, 6.2.1.3 | DS996354_1_40 or DS996359_1_150 or DS996359_1_69 | -
FACOAL170(ISO) | ATP + CoA + fa11 -> PPi + AMP + fa11coa | cytosol | 6.2.1.2, 6.2.1.3 | DS996354_1_40 or DS996359_1_150 or DS996359_1_69 | -
Dodecanoyl-[acyl-carrier protein]:malonyl-CoA C-acyltransferase(decarboxylating, oxoacyl- and enoyl-reducing) | H+ + NADH + (2E)-Dodecenoyl-[acp] -> NAD + Dodecanoyl-ACP | cytosol | 2.3.1.85, 2.3.1.86 | DS996351_1_210 or DS996353_1_35 or DS996354_1_40 or DS996359_1_150 or DS996359_1_69 | -
dodecanoyl-[acyl-carrier-protein]:malonyl-[acyl-carrier-protein] C-acyltransferase (decarboxylating) | H+ + Dodecanoyl-ACP + Malonyl-acyl-carrierprotein- -> CO2 + 3-oxotetradecanoyl-acp + ACP | cytosol | 2.3.1.85, 2.3.1.86 | DS996351_1_159 or DS996351_1_162 or DS996354_1_40 or DS996359_1_150 or DS996359_1_69 | -
(3R)-3-Hydroxytetradecanoyl-[acyl-carrier-protein]:NADP+ oxidoreductase | NADP + HMA <-> H+ + NADPH + 3-oxotetradecanoyl-acp | cytosol | 2.3.1.85, 2.3.1.86 | DS996351_1_161 or DS996351_1_210 or DS996354_1_40 or DS996359_1_150 or DS996359_1_69 | -
Dodecanoyl-[acyl-carrier-protein] hydrolase | H2O + Dodecanoyl-ACP -> H+ + ACP + ddca | cytosol | 3.1.2.21 | DS996359_1_105 or DS996359_1_125 or DS996359_1_515 | -
acyl-coenzyme A ligase | ATP + CoA + ddca -> PPi + H+ + AMP + Lauroyl-CoA | cytosol | 6.2.1.2, 6.2.1.3 | DS996354_1_40 or DS996359_1_150 or DS996359_1_69 | -
(3R)-3-Hydroxybutanoyl-[acyl-carrier-protein] hydro-lyase | (R)-3-Hydroxybutanoyl-[acyl-carrier protein] -> H2O + But-2-enoyl-[acyl-carrier protein] | cytosol | 4.2.1.59 | DS996359_1_729 | -
Butyryl-[acyl-carrier protein]:malonyl-CoA C-acyltransferase(decarboxylating, oxoacyl- and enoyl-reducing) | H+ + NADH + But-2-enoyl-[acyl-carrier protein] -> NAD + Butyryl-ACP | cytosol | 2.3.1.85, 2.3.1.86 | DS996351_1_210 or DS996353_1_35 or DS996354_1_40 or DS996359_1_150 or DS996359_1_69 | -
butyryl-[acyl-carrier protein]:malonyl-[acyl-carrier-protein] C-acyltransferase (decarboxylating) | H+ + Butyryl-ACP + Malonyl-acyl-carrierprotein- -> CO2 + 3-Oxohexanoyl-[acp] + ACP | cytosol | 2.3.1.85, 2.3.1.86 | DS996351_1_159 or DS996351_1_162 or DS996354_1_40 or DS996359_1_150 or DS996359_1_69 | -
(3R)-3-Hydroxyhexanoyl-[acyl-carrier-protein]:NADP+ oxidoreductase | NADP + D-3-Hydroxyhexanoyl-[acp] <-> H+ + NADPH + 3-Oxohexanoyl-[acp] | cytosol | 2.3.1.85, 2.3.1.86 | DS996351_1_161 or DS996351_1_210 or DS996354_1_40 or DS996359_1_150 or DS996359_1_69 | -
3-hydroxyacyl-[acyl-carrier-protein] dehydratase (n-C4:0) | (R)-3-Hydroxyacyl-[acyl-carrier protein] <-> H2O + But-2-enoyl-[acyl-carrier protein] | cytosol | 4.2.1.59 | DS996359_1_729 | -
(3R)-3-Hydroxybutanoyl-[acyl-carrier-protein] hydro-lyase | D-3-Hydroxyhexanoyl-[acp] <-> H2O + (2E)-Hexenoyl-[acp] | cytosol | 2.3.1.85, 2.3.1.86 | DS996351_1_210 or DS996354_1_40 or DS996359_1_150 or DS996359_1_69 or DS996359_1_729 | -
Hexanoyl-[acyl-carrier protein]:malonyl-CoA C-acyltransferase(decarboxylating, oxoacyl- and enoyl-reducing) | H+ + NADH + (2E)-Hexenoyl-[acp] -> NAD + Hexanoyl-ACP | cytosol | 2.3.1.85, 2.3.1.86 | DS996351_1_210 or DS996353_1_35 or DS996354_1_40 or DS996359_1_150 or DS996359_1_69 | -
hexanoyl-[acyl-carrier protein]:malonyl-[acyl-carrier-protein] C-acyltransferase (decarboxylating) | H+ + Hexanoyl-ACP + Malonyl-acyl-carrierprotein- -> CO2 + 3-oxooctanoyl-acp + ACP | cytosol | 2.3.1.85, 2.3.1.86 | DS996351_1_159 or DS996351_1_162 or DS996354_1_40 or DS996359_1_150 or DS996359_1_69 | -
(3R)-3-Hydroxyoctanoyl-[acyl-carrier-protein]:NADP+ oxidoreductase | NADP + (R)-3-Hydroxyoctanoyl-[acyl-carrier protein] <-> H+ + NADPH + 3-oxooctanoyl-acp | cytosol | 2.3.1.85, 2.3.1.86 | DS996351_1_161 or DS996351_1_210 or DS996354_1_40 or DS996359_1_150 or DS996359_1_69 | -
(3R)-3-Hydroxypalmitoyl-[acyl-carrier-protein] hydro-lyase | R-3-hydroxypalmitoyl-acyl-carrierprotein- <-> H2O + (2E)-Hexadecenoyl-[acp] | cytosol | 2.3.1.85, 2.3.1.86 | DS996351_1_210 or DS996354_1_40 or DS996359_1_150 or DS996359_1_69 or DS996359_1_729 | -
Hexadecanoyl-[acyl-carrier protein]:malonyl-CoA C-acyltransferase(decarboxylating, oxoacyl- and enoyl-reducing) | H+ + NADH + (2E)-Hexadecenoyl-[acp] -> NAD + hexadecanoyl-acp | cytosol | 2.3.1.85, 2.3.1.86 | DS996351_1_210 or DS996353_1_35 or DS996354_1_40 or DS996359_1_150 or DS996359_1_69 | -
trans hexadecenoyl-[acp] reductase | H+ + NADH + (2E)-Hexadecenoyl-[acp] -> NAD + Palmitoyl-ACP | cytosol | 1.3.1.9 | DS996353_1_35 | -
3-oxoacyl-[acyl-carrier-protein] synthase (n-C18:0) | H+ + Malonyl-acyl-carrierprotein- + Palmitoyl-ACP -> CO2 + ACP + 3-Oxooctadecanoyl-[acyl-carrier protein] | cytosol | 2.3.1.179, 2.3.1.41 | DS996351_1_159 | -
3-oxoacyl-[acyl-carrier-protein] reductase (n-C18:0) | H+ + NADPH + 3-Oxooctadecanoyl-[acyl-carrier protein] <-> NADP + R-3-Hydroxyoctadecanoyl-acyl-carrierprotein- | cytosol | 1.1.1.100 | DS996351_1_161 | -
3-hydroxyacyl-[acyl-carrier-protein] dehydratase (n-C18:0) | R-3-Hydroxyoctadecanoyl-acyl-carrierprotein- -> H2O + trans-octadec-2-enoyl-[acyl-carrier protein] | cytosol | 4.2.1.59 | DS996359_1_729 | -
(3R)-3-Hydroxybutanoyl-[acyl-carrier-protein] hydro-lyase | (R)-3-Hydroxyoctanoyl-[acyl-carrier protein] -> H2O + (2E)-Octenoyl-[acp] | cytosol | 2.3.1.85, 2.3.1.86 | DS996351_1_210 or DS996354_1_40 or DS996359_1_150 or DS996359_1_69 or DS996359_1_729 | -
Octanoyl-[acyl-carrier protein]:malonyl-CoA C-acyltransferase(decarboxylating, oxoacyl- and enoyl-reducing) | H+ + NADH + (2E)-Octenoyl-[acp] -> NAD + Octanoyl-ACP | cytosol | 2.3.1.85, 2.3.1.86 | DS996351_1_210 or DS996353_1_35 or DS996354_1_40 or DS996359_1_150 or DS996359_1_69 | -
Octanoyl-[acyl-carrier protein]:malonyl-[acyl-carrier-protein] C-acyltransferase (decarboxylating) | H+ + Octanoyl-ACP + Malonyl-acyl-carrierprotein- -> CO2 + 3-oxodecanoyl-acp + ACP | cytosol | 2.3.1.85, 2.3.1.86 | DS996351_1_159 or DS996351_1_162 or DS996354_1_40 or DS996359_1_150 or DS996359_1_69 | -
(3R)-3-Hydroxydecanoyl-[acyl-carrier-protein]:NADP+ oxidoreductase | H+ + NADPH + 3-oxodecanoyl-acp -> NADP + (R)-3-Hydroxydecanoyl-[acyl-carrier protein] | cytosol | 2.3.1.85, 2.3.1.86 | DS996351_1_161 or DS996351_1_210 or DS996354_1_40 or DS996359_1_150 or DS996359_1_69 | -
(3R)-3-Hydroxybutanoyl-[acyl-carrier-protein] hydro-lyase | (R)-3-Hydroxydecanoyl-[acyl-carrier protein] <-> H2O + (2E)-Decenoyl-[acp] | cytosol | 2.3.1.85, 2.3.1.86 | DS996351_1_210 or DS996354_1_40 or DS996359_1_150 or DS996359_1_69 or DS996359_1_729 | -
Decanoyl-[acyl-carrier protein]:malonyl-CoA C-acyltransferase(decarboxylating, oxoacyl- and enoyl-reducing) | H+ + NADH + (2E)-Decenoyl-[acp] -> NAD + Decanoyl-ACP | cytosol | 2.3.1.85, 2.3.1.86 | DS996351_1_210 or DS996353_1_35 or DS996354_1_40 or DS996359_1_150 or DS996359_1_69 | -
Decanoyl-[acyl-carrier protein]:malonyl-[acyl-carrier-protein] C-acyltransferase (decarboxylating) | H+ + Decanoyl-ACP + Malonyl-acyl-carrierprotein- -> CO2 + 3-oxododecanoyl-acp + ACP | cytosol | 2.3.1.85, 2.3.1.86 | DS996351_1_159 or DS996351_1_162 or DS996354_1_40 or DS996359_1_150 or DS996359_1_69 | -
(3R)-3-Hydroxydodecanoyl-[acyl-carrier-protein]:NADP+ oxidoreductase | NADP + D-3-Hydroxydodecanoyl-[acp] <-> H+ + NADPH + 3-oxododecanoyl-acp | cytosol | 2.3.1.85, 2.3.1.86 | DS996351_1_161 or DS996351_1_210 or DS996354_1_40 or DS996359_1_150 or DS996359_1_69 | -
fatty-acyl-ACP hydrolase | H2O + Decanoyl-ACP -> H+ + ACP + Decanoate | cytosol | 3.1.2.14 | - | -
fatty-acid--CoA ligase (decanoate), peroxisomal | ATP + CoA + Decanoate -> PPi + H+ + AMP + Decanoyl-CoA | cytosol | 6.2.1.2, 6.2.1.3 | DS996354_1_40 or DS996359_1_150 or DS996359_1_69 | -
fatty-acyl-ACP hydrolase | H2O + Octanoyl-ACP -> H+ + ACP + octanoate | cytosol | 3.1.2.14 | - | -
octanoyl-CoA ligase | ATP + CoA + octanoate -> PPi + H+ + AMP + Octanoyl-CoA | cytosol | 6.2.1.2, 6.2.1.3 | DS996354_1_40 or DS996359_1_150 or DS996359_1_69 | -
(3R)-3-Hydroxypalmitoyl-[acyl-carrier-protein] hydro-lyase | HMA <-> H2O + (2E)-Tetradecenoyl-[acp] | cytosol | 2.3.1.85, 2.3.1.86 | DS996351_1_210 or DS996354_1_40 or DS996359_1_150 or DS996359_1_69 or DS996359_1_729 | -
Tetradecanoyl-[acyl-carrier protein]:malonyl-CoA C-acyltransferase(decarboxylating, oxoacyl- and enoyl-reducing) | H+ + NADH + (2E)-Tetradecenoyl-[acp] -> NAD + Myristoyl-ACP | cytosol | 2.3.1.85, 2.3.1.86 | DS996351_1_210 or DS996353_1_35 or DS996354_1_40 or DS996359_1_150 or DS996359_1_69 | -
Tetradecanoyl-[acyl-carrier protein]:malonyl-[acyl-carrier-protein] C-acyltransferase (decarboxylating) | H+ + Myristoyl-ACP + Malonyl-acyl-carrierprotein- -> CO2 + 3-oxohexadecanoyl-acp + ACP | cytosol | 2.3.1.85, 2.3.1.86 | DS996351_1_159 or DS996351_1_162 or DS996354_1_40 or DS996359_1_150 or DS996359_1_69 | -
(3R)-3-Hydroxypalmitoyl-[acyl-carrier-protein]:NADP+ oxidoreductase | NADP + R-3-hydroxypalmitoyl-acyl-carrierprotein- <-> H+ + NADPH + 3-oxohexadecanoyl-acp | cytosol | 2.3.1.85, 2.3.1.86 | DS996351_1_161 or DS996351_1_210 or DS996354_1_40 or DS996359_1_150 or DS996359_1_69 | -
fatty-acyl-ACP hydrolase | H2O + Myristoyl-ACP -> H+ + ACP + Myristic acid | cytosol | 3.1.2.14 | - | -
acyl-coenzyme A ligase | ATP + CoA + Myristic acid -> PPi + H+ + AMP + Myristoyl-CoA | cytosol | 6.2.1.2, 6.2.1.3 | DS996354_1_40 or DS996359_1_150 or DS996359_1_69 | -
(3R)-3-Hydroxybutanoyl-[acyl-carrier protein]:NADP+ oxidoreductase | NADP + (R)-3-Hydroxybutanoyl-[acyl-carrier protein] <-> H+ + NADPH + Acetoacetyl-ACP | cytosol | 2.3.1.85, 2.3.1.86 | DS996351_1_161 or DS996351_1_210 or DS996354_1_40 or DS996359_1_150 or DS996359_1_69 | -
Acyl-[acyl-carrier-protein]:malonyl-[acyl-carrier-protein] C-acyltransferase (decarboxylating) | H+ + Malonyl-acyl-carrierprotein- + Acetyl-ACP -> CO2 + Acetoacetyl-ACP + ACP | cytosol | 2.3.1.85, 2.3.1.86 | DS996351_1_159 or DS996351_1_162 or DS996354_1_40 or DS996359_1_150 or DS996359_1_69 | -
4-methyl-3-oxo-hexanoyl-ACP:NADP+ oxidoreductase | H+ + NADPH + 4-methyl-3-oxo-hexanoyl-ACP <-> NADP + 4-methyl-3-hydroxy-hexanoyl-ACP | cytosol | 1.1.1.100 | DS996351_1_161 | -
6-methyl-3-oxo-octanoyl-ACP:NADP+ oxidoreductase | H+ + NADPH + 6-methyl-3-oxo-octanoyl-ACP <-> NADP + 6-methyl-3-hydroxy-octanoyl-ACP | cytosol | 1.1.1.100 | DS996351_1_161 | -
8-methyl-3-oxo-decanoyl-ACP:NADP+ oxidoreductase | H+ + NADPH + 8-methyl-3-oxo-decanoyl-ACP <-> NADP + 8-methyl-3-hydroxy-decanoyl-ACP | cytosol | 1.1.1.100 | DS996351_1_161 | -
10-methyl-3-oxo-dodecanoyl-ACP:NADP+ oxidoreductase | H+ + NADPH + 10-methyl-3-oxo-dodecanoyl-ACP <-> NADP + 10-methyl-3-hydroxy-dodecanoyl-ACP | cytosol | 1.1.1.100 | DS996351_1_161 | -
12-methyl-3-oxo-tetra-decanoyl-ACP:NADP+ oxidoreductase | H+ + NADPH + 12-methyl-3-oxo-tetra-decanoyl-ACP <-> NADP + 12-methyl-3-hydroxy-tetra-decanoyl-ACP | cytosol | 1.1.1.100 | DS996351_1_161 | -
14-methyl-3-oxo-hexa-decanoyl-ACP:NADP+ oxidoreductase | H+ + NADPH + 14-methyl-3-oxo-hexa-decanoyl-ACP <-> NADP + 14-methyl-3-hydroxy-hexa-decanoyl-ACP | cytosol | 1.1.1.100 | DS996351_1_161 | -
5-methyl-3-oxo-hexanoyl-ACP:NADP+ oxidoreductase | H+ + NADPH + 5-methyl-3-oxo-hexanoyl-ACP <-> NADP + 5-methyl-3-hydroxy-hexanoyl-ACP | cytosol | 1.1.1.100 | DS996351_1_161 | -
7-methyl-3-oxo-octanoyl-ACP:NADP+ oxidoreductase | H+ + NADPH + 7-methyl-3-oxo-octanoyl-ACP <-> NADP + 7-methyl-3-hydroxy-octanoyl-ACP | cytosol | 1.1.1.100 | DS996351_1_161 | -
9-methyl-3-oxo-decanoyl-ACP:NADP+ oxidoreductase | H+ + NADPH + 9-methyl-3-oxo-decanoyl-ACP <-> NADP + 9-methyl-3-hydroxy-decanoyl-ACP | cytosol | 1.1.1.100 | DS996351_1_161 | -
11-methyl-3-oxo-dodecanoyl-ACP:NADP+ oxidoreductase | H+ + NADPH + 11-methyl-3-oxo-dodecanoyl-ACP <-> NADP + 11-methyl-3-hydroxy-dodecanoyl-ACP | cytosol | 1.1.1.100 | DS996351_1_161 | -
13-methyl-3-oxo-tetra-decanoyl-ACP:NADP+ oxidoreductase | H+ + NADPH + 13-methyl-3-oxo-tetra-decanoyl-ACP <-> NADP + 13-methyl-3-hydroxy-tetra-decanoyl-ACP | cytosol | 1.1.1.100 | DS996351_1_161 | -
15-methyl-3-oxo-hexa-decanoyl-ACP:NADP+ oxidoreductase | H+ + NADPH + 15-methyl-3-oxo-hexa-decanoyl-ACP <-> NADP + 15-methyl-3-hydroxy-hexa-decanoyl-ACP | cytosol | 1.1.1.100 | DS996351_1_161 | -
4-methyl-3-oxo-pentanoyl-ACP:NADP+ oxidoreductase | H+ + NADPH + 4-methyl-3-oxo-pentanoyl-ACP <-> NADP + 4-methyl-3-hydroxy-pentanoyl-ACP | cytosol | 1.1.1.100 | DS996351_1_161 | -
6-methyl-3-oxo-heptanoyl-ACP:NADP+ oxidoreductase | H+ + NADPH + 6-methyl-3-oxo-heptanoyl-ACP <-> NADP + 6-methyl-3-hydroxy-heptanoyl-ACP | cytosol | 1.1.1.100 | DS996351_1_161 | -
8-methyl-3-oxo-nonanoyl-ACP:NADP+ oxidoreductase | H+ + NADPH + 8-methyl-3-oxo-nonanoyl-ACP <-> NADP + 8-methyl-3-hydroxy-nonanoyl-ACP | cytosol | 1.1.1.100 | DS996351_1_161 | -
10-methyl-3-oxo-undecanoyl-ACP:NADP+ oxidoreductase | H+ + NADPH + 10-methyl-3-oxo-undecanoyl-ACP <-> NADP + 10-methyl-3-hydroxy-undecanoyl-ACP | cytosol | 1.1.1.100 | DS996351_1_161 | -
12-methyl-3-oxo-tridecanoyl-ACP:NADP+ oxidoreductase | H+ + NADPH + 12-methyl-3-oxo-tridecanoyl-ACP <-> NADP + 12-methyl-3-hydroxy-tridecanoyl-ACP | cytosol | 1.1.1.100 | DS996351_1_161 | -
14-methyl-3-oxo-pentadecanoyl-ACP:NADP+ oxidoreductase | H+ + NADPH + 14-methyl-3-oxo-pentadecanoyl-ACP <-> NADP + 14-methyl-3-hydroxy-pentadecanoyl-ACP | cytosol | 1.1.1.100 | DS996351_1_161 | -
3-Hydroxyoctodecanoyl-ACP:NADP+ oxidoreductase | H+ + NADPH + 3-Oxooctodecanoyl-ACP <-> NADP + 3-Hydroxyoctodecanoyl-ACP | cytosol | 1.1.1.100 | DS996351_1_161 | -
acyl-[acyl-carrier-protein]:NAD+ oxidoreductase | H+ + NADH + trans-2,3-Dehydroacyl-[acyl-carrier protein] -> NAD + Acyl-[acyl-carrier protein] | cytosol | 1.3.1.9 | DS996353_1_35 | -
(3R)-3-Hydroxypalmitoyl-[acyl-carrier protein] hydro-lyase | R-3-hydroxypalmitoyl-acyl-carrierprotein- <-> H2O + 2-Hexadecenoyl-[acyl-carrier protein] | cytosol | 4.2.1.59 | DS996359_1_729 | -
rxn07579 | H+ + NADH + (2E)-Octadecenoyl-[acp] -> NAD + Stearoyl-[acyl-carrier protein] | cytosol | 1.3.1.9 | DS996353_1_35 | -
3-oxoacyl-[acyl-carrier-protein] synthase (n-C12:1) | H+ + Malonyl-acyl-carrierprotein- + cis-dec-3-enoyl-[acyl-carrier protein] -> CO2 + ACP + 3-oxo-cis-dodec-5-enoyl-[acyl-carrier protein] | cytosol | 2.3.1.179, 2.3.1.41 | DS996351_1_159 | -
3-oxoacyl-[acyl-carrier-protein] reductase (n-C12:1) | H+ + NADPH + 3-oxo-cis-dodec-5-enoyl-[acyl-carrier protein] <-> NADP + (R)-3-hydroxy-cis-dodec-5-enoyl-[acyl-carrier protein] | cytosol | 1.1.1.100 | DS996351_1_161 | -
3-hydroxyacyl-[acyl-carrier-protein] dehydratase (n-C12:1) | (R)-3-hydroxy-cis-dodec-5-enoyl-[acyl-carrier protein] -> H2O + trans-3-cis-5-dodecenoyl-[acyl-carrier protein] | cytosol | 4.2.1.59 | DS996359_1_729 | -
enoyl-[acyl-carrier-protein] reductase (NADH) (n-C12:1) | H+ + NADH + trans-3-cis-5-dodecenoyl-[acyl-carrier protein] <-> NAD + cis-dodec-5-enoyl-[acyl-carrier protein] | cytosol | 1.3.1.9 | DS996353_1_35 | -
3-oxoacyl-[acyl-carrier-protein] synthase (n-C14:1) | H+ + Malonyl-acyl-carrierprotein- + cis-dodec-5-enoyl-[acyl-carrier protein] -> CO2 + ACP + 3-oxo-cis-myristol-7-eoyl-[acyl-carrier protein] | cytosol | 2.3.1.179, 2.3.1.41 | DS996351_1_159 | -
3-oxoacyl-[acyl-carrier-protein] reductase (n-C14:1) | H+ + NADPH + 3-oxo-cis-myristol-7-eoyl-[acyl-carrier protein] <-> NADP + (R)-3-hydroxy-cis-myristol-7-eoyl-[acyl-carrier protein] | cytosol | 1.1.1.100 | DS996351_1_161 | -
3-hydroxyacyl-[acyl-carrier-protein] dehydratase (n-C14:1) | (R)-3-hydroxy-cis-myristol-7-eoyl-[acyl-carrier protein] -> H2O + trans-3-cis-7-myristoleoyl-[acyl-carrier protein] | cytosol | 4.2.1.59 | DS996359_1_729 | -
enoyl-[acyl-carrier-protein] reductase (NADH) (n-C14:1) | H+ + NADH + trans-3-cis-7-myristoleoyl-[acyl-carrier protein] <-> NAD + Tetradecenoyl-ACP | cytosol | 1.3.1.9 | DS996353_1_35 | -
3-oxoacyl-[acyl-carrier-protein] synthase (n-C16:1) | H+ + Malonyl-acyl-carrierprotein- + Tetradecenoyl-ACP -> CO2 + ACP + 3-oxo-cis-palm-9-eoyl-[acyl-carrier protein] | cytosol | 2.3.1.179, 2.3.1.41 | DS996351_1_159 | -
3-oxoacyl-[acyl-carrier-protein] reductase (n-C16:1) | H+ + NADPH + 3-oxo-cis-palm-9-eoyl-[acyl-carrier protein] <-> NADP + (R)-3-hydroxy-cis-palm-9-eoyl-[acyl-carrier protein] | cytosol | 1.1.1.100 | DS996351_1_161 | -
3-hydroxyacyl-[acyl-carrier-protein] dehydratase (n-C16:1) | (R)-3-hydroxy-cis-palm-9-eoyl-[acyl-carrier protein] -> H2O + trans-3-cis-9-palmitoleoyl-[acyl-carrier protein] | cytosol | 4.2.1.59 | DS996359_1_729 | -
enoyl-[acyl-carrier-protein] reductase (NADH) (n-C16:1) | H+ + NADH + trans-3-cis-9-palmitoleoyl-[acyl-carrier protein] <-> NAD + Hexadecenoyl-ACP | cytosol | 1.3.1.9 | DS996353_1_35 | -
3-oxoacyl-[acyl-carrier-protein] synthase (n-C18:1) | H+ + Malonyl-acyl-carrierprotein- + Hexadecenoyl-ACP -> CO2 + ACP + 3-oxo-cis-vacc-11-enoyl-[acyl-carrier protein] | cytosol | 2.3.1.179, 2.3.1.41 | DS996351_1_159 | -
3-oxoacyl-[acyl-carrier-protein] reductase (n-C18:1) | H+ + NADPH + 3-oxo-cis-vacc-11-enoyl-[acyl-carrier protein] <-> NADP + (R)-3-hydroxy-cis-vacc-11-enoyl-[acyl-carrier protein] | cytosol | 1.1.1.100 | DS996351_1_161 | -
3-hydroxyacyl-[acyl-carrier-protein] dehydratase (n-C18:1) | (R)-3-hydroxy-cis-vacc-11-enoyl-[acyl-carrier protein] -> H2O + trans-3-cis-11-vacceoyl-[acyl-carrier protein] | cytosol | 4.2.1.59 | DS996359_1_729 | -
enoyl-[acyl-carrier-protein] reductase (NADH) (n-C18:1) | H+ + NADH + trans-3-cis-11-vacceoyl-[acyl-carrier protein] <-> NAD + Octadecenoyl-ACP | cytosol | 1.3.1.9 | DS996353_1_35 | -
fatty-acid-CoA ligase (decanoate transport via vectoral Co-A coupling) | ATP [cytosol] + CoA [cytosol] + H+ [extracellular space] + Decanoate [extracellular space] -> PPi [cytosol] + 2 H+ [cytosol] + AMP [cytosol] + Decanoyl-CoA [cytosol] | several | 6.2.1.2, 6.2.1.3 | DS996354_1_40 or DS996359_1_150 or DS996359_1_69 | -
fatty-acid-CoA ligase (dodecanoate transport via vectoral Co-A coupling) | ATP [cytosol] + CoA [cytosol] + H+ [extracellular space] + ddca [extracellular space] -> PPi [cytosol] + 2 H+ [cytosol] + AMP [cytosol] + Lauroyl-CoA [cytosol] | several | 6.2.1.2, 6.2.1.3 | DS996354_1_40 or DS996359_1_150 or DS996359_1_69 | -
fatty-acid-CoA ligase (tetradecanoate transport via vectoral Co-A coupling) | ATP [cytosol] + CoA [cytosol] + H+ [extracellular space] + Myristic acid [extracellular space] -> PPi [cytosol] + 2 H+ [cytosol] + AMP [cytosol] + Myristoyl-CoA [cytosol] | several | 6.2.1.2, 6.2.1.3 | DS996354_1_40 or DS996359_1_150 or DS996359_1_69 | -
fatty-acid-CoA ligase (tetradecenoate transport via vectoral Co-A coupling) | ATP [cytosol] + CoA [cytosol] + H+ [extracellular space] + tetradecenoate [extracellular space] -> PPi [cytosol] + H+ [cytosol] + AMP [cytosol] + Tetradecenoyl-CoA [cytosol] | several | 6.2.1.2, 6.2.1.3 | DS996354_1_40 or DS996359_1_150 or DS996359_1_69 | -
fatty-acid-CoA ligase (hexadecanoate transport via vectoral Co-A coupling) | ATP [cytosol] + CoA [cytosol] + H+ [extracellular space] + Palmitate [extracellular space] -> PPi [cytosol] + 2 H+ [cytosol] + AMP [cytosol] + Palmitoyl-CoA [cytosol] | several | 6.2.1.2, 6.2.1.3 | DS996354_1_40 or DS996359_1_150 or DS996359_1_69 | -
fatty-acid-CoA ligase (hexadecenoate transport via vectoral Co-A coupling) | ATP [cytosol] + CoA [cytosol] + H+ [extracellular space] + hexadecenoate [extracellular space] -> PPi [cytosol] + H+ [cytosol] + AMP [cytosol] + Hexadecenoyl-CoA [cytosol] | several | 6.2.1.2, 6.2.1.3 | DS996354_1_40 or DS996359_1_150 or DS996359_1_69 | -
fatty-acid-CoA ligase (octadecanoate transport via vectoral Co-A coupling) | ATP [cytosol] + CoA [cytosol] + H+ [extracellular space] + ocdca [extracellular space] -> PPi [cytosol] + 2 H+ [cytosol] + AMP [cytosol] + strcoa [cytosol] | several | 6.2.1.2, 6.2.1.3 | DS996354_1_40 or DS996359_1_150 or DS996359_1_69 | -
fatty-acid-CoA ligase (octadecenoate transport via vectoral Co-A coupling) | ATP [cytosol] + CoA [cytosol] + H+ [extracellular space] + octadecenoate [extracellular space] -> PPi [cytosol] + H+ [cytosol] + AMP [cytosol] + Octadecenoyl-CoA [cytosol] | several | 6.2.1.2, 6.2.1.3 | DS996354_1_40 or DS996359_1_150 or DS996359_1_69 | -
fatty-acid-CoA ligase (hexanoate transport via vectoral Co-A coupling) | ATP [cytosol] + CoA [cytosol] + H+ [extracellular space] + Hexanoate [extracellular space] -> PPi [cytosol] + 2 H+ [cytosol] + AMP [cytosol] + Hexanoyl-CoA [cytosol] | several | 6.2.1.2, 6.2.1.3 | DS996354_1_40 or DS996359_1_150 or DS996359_1_69 | -
fatty-acid-CoA ligase (octanoate transport via vectoral Co-A coupling) | ATP [cytosol] + CoA [cytosol] + H+ [extracellular space] + octanoate [extracellular space] -> PPi [cytosol] + 2 H+ [cytosol] + AMP [cytosol] + Octanoyl-CoA [cytosol] | several | 6.2.1.2, 6.2.1.3 | DS996354_1_40 or DS996359_1_150 or DS996359_1_69 | -
fatty-acid--CoA ligase (octadecynoate) | ATP + CoA + octadecynoate -> PPi + AMP + Octadecynoyl-CoA | cytosol | 6.2.1.2, 6.2.1.3 | DS996354_1_40 or DS996359_1_150 or DS996359_1_69 | -
fatty-acyl-ACP hydrolase | H2O + Octadecanoyl-ACP -> H+ + ACP + ocdca | cytosol | 3.1.2.14 | - | -
acyl-coenzyme A ligase | ATP + CoA + ocdca -> PPi + H+ + AMP + strcoa | cytosol | 6.2.1.2, 6.2.1.3 | DS996354_1_40 or DS996359_1_150 or DS996359_1_69 | -
fatty-acid--CoA ligase (Iso-C16:1) | ATP + CoA + Fatty acid (Iso-C16:1) <-> PPi + H+ + AMP + Iso-C16:1 CoA | cytosol | 6.2.1.2, 6.2.1.3 | DS996354_1_40 or DS996359_1_150 or DS996359_1_69 | -
fatty-acid--CoA ligase (anteiso-C17:1) | ATP + CoA + Fatty acid (Anteiso-C17:1) <-> PPi + H+ + AMP + Anteiso-C17:1 CoA | cytosol | 6.2.1.2, 6.2.1.3 | DS996354_1_40 or DS996359_1_150 or DS996359_1_69 | -
fatty-acid--CoA ligase (Iso-C17:1) | ATP + CoA + Fatty acid (Iso-C17:1) <-> PPi + H+ + AMP + Iso-C17:1 CoA | cytosol | 6.2.1.2, 6.2.1.3 | DS996354_1_40 or DS996359_1_150 or DS996359_1_69 | -
fatty-acid--CoA ligase (Iso-C14:0) | ATP + CoA + fa1 -> PPi + AMP + Iso-C14:0 CoA | cytosol | 6.2.1.2, 6.2.1.3 | DS996354_1_40 or DS996359_1_150 or DS996359_1_69 | -
fatty-acid--CoA ligase (anteiso-C15:0) | ATP + CoA + fa4 -> PPi + AMP + Anteiso-C15:0 CoA | cytosol | 6.2.1.2, 6.2.1.3 | DS996354_1_40 or DS996359_1_150 or DS996359_1_69 | -
fatty-acid--CoA ligase (Iso-C15:0) | ATP + CoA + fa3 -> PPi + AMP + Iso-C15:0 CoA | cytosol | 6.2.1.2, 6.2.1.3 | DS996354_1_40 or DS996359_1_150 or DS996359_1_69 | -
fatty-acid--CoA ligase (Iso-C16:0) | ATP + CoA + fa6 -> PPi + AMP + Iso-C16:0 CoA | cytosol | 6.2.1.2, 6.2.1.3 | DS996354_1_40 or DS996359_1_150 or DS996359_1_69 | -
fatty-acid--CoA ligase (Iso-C17:0) | ATP + CoA + fa11 -> PPi + AMP + Iso-C17:0 CoA | cytosol | 6.2.1.2, 6.2.1.3 | DS996354_1_40 or DS996359_1_150 or DS996359_1_69 | -
acyl coa transferase (c18:1(c9)) | ATP + CoA + Oleate -> PPi + H+ + AMP + cis-octadec-9-enoyl-coa | cytosol | 6.2.1.2, 6.2.1.3 | DS996354_1_40 or DS996359_1_150 or DS996359_1_69 | -
b-ketoacyl synthetase (Iso-C14:0) | 12 H+ + 8 NADPH + 4 Malonyl-acyl-carrierprotein- + Iso-C6:0 ACP -> 4 H2O + 4 CO2 + 8 NADP + 4 ACP + Iso-C14:0 ACP | cytosol | 2.3.1.179, 2.3.1.41 | DS996351_1_159 | -
b-ketoacyl synthetase (Iso-C15:0) | 12 H+ + 8 NADPH + 4 Malonyl-acyl-carrierprotein- + Iso-C7:0 ACP -> 4 H2O + 4 CO2 + 8 NADP + 4 ACP + iso-C15:0 ACP | cytosol | 2.3.1.179, 2.3.1.41 | DS996351_1_159 | -
b-ketoacyl synthetase (C15:0) | 15 H+ + 10 NADPH + 5 Malonyl-acyl-carrierprotein- + Fatty Acid (n-C5:0 ACP) -> 5 H2O + 5 CO2 + 10 NADP + 5 ACP + pentadecanoyl-ACP (n-C15:0ACP) | cytosol | 2.3.1.179, 2.3.1.41 | DS996351_1_159 | -
b-ketoacyl synthetase (Iso-C16:0) | 15 H+ + 10 NADPH + 5 Malonyl-acyl-carrierprotein- + Iso-C6:0 ACP -> 5 H2O + 5 CO2 + 10 NADP + 5 ACP + Iso-C16:0 ACP | cytosol | 2.3.1.179, 2.3.1.41 | DS996351_1_159 | -
b-ketoacyl synthetase (C17:0) | 18 H+ + 12 NADPH + 6 Malonyl-acyl-carrierprotein- + Fatty Acid (n-C5:0 ACP) -> 6 H2O + 6 CO2 + 12 NADP + 6 ACP + heptadecanoyl-ACP (n-C17:0ACP) | cytosol | 2.3.1.179, 2.3.1.41 | DS996351_1_159 | -

Subsystem: palmitate biosynthesis II (type II fatty acid synthase)